Primary bile acid biosynthesis in Mycobacterium intracellulare (strain ATCC 13950 / DSM 43223 / JCM 6384 / NCTC 13025 / 3600)
Subsystem of Path2Models BMID000000142432, a genome-scale metabolic model of Mycobacterium intracellulare (strain ATCC 13950 / DSM 43223 / JCM 6384 / NCTC 13025 / 3600). It holds 2 reactions and 3 genes.
The model assigns no subsystems; reactions are grouped by the KEGG pathway of their KEGG reaction, so a group may be only a fragment of its pathway. Arrows are two-way because the pipeline did not curate directions.

- (25R)-3alpha,7alpha-dihydroxy-5beta-cholestan-26-oyl-CoA(4-) <-> (25S)-3α,7α-dihydroxy-5β-cholestanoyl-CoA in the intracellular. 3alpha,7alpha-dihydroxy-5beta-cholestanoyl-CoA 25-epimerase (EC 5.1.99.4), encoded by OCU_RS29185 [OCU_08490] or OCU_RS30845 [OCU_11900] or OCU_RS43325 [OCU_37770].
- (25R)-3alpha,7alpha,12alpha-trihydroxy-5beta-cholestan-26-oyl-CoA(4-) <-> (25S)-3α,7α,12α-trihydroxy-5β-cholestanoyl-CoA in the intracellular. 3alpha,7alpha,12alpha-trihydroxy-5beta-cholestan-26-oyl-CoA 25-epimerase (EC 5.1.99.4), encoded by OCU_RS29185 [OCU_08490] or OCU_RS30845 [OCU_11900] or OCU_RS43325 [OCU_37770].

Genes: OCU_RS29185, OCU_RS30845, OCU_RS43325